Sphingolipid metabolism in Lactobacillus sp. UMNPBX17
Subsystem of Lactobacillus sp. UMNPBX17 (Tjmoutinho/Lactobacillus), a genome-scale metabolic model of Lactobacillus sp. UMNPBX17. It holds 5 reactions and 4 genes.
The model file names no subsystems; reactions are grouped by the subsystem or pathway that their identifiers have in BiGG, VMH, KEGG or MetaCyc, so a group may be only a fragment of its pathway.

- H2O + LacCer ⇌ Galactose + Glucocerebroside in the cytosol. beta-D-Galactosyl-1,4-beta-D-glucosylceramide galactohydrolase (EC 3.2.1.23), encoded by 2042030_._3_._peg_._1072.
- H2O + Digalactosylceramide ⇌ Galactose + Cerebroside in the cytosol. Digalactosylceramide galactohydrolase (EC 3.2.1.22), encoded by 2042030_._3_._peg_._1714.
- Neu5Ac + Cerebroside ⇌ H2O + GM4 in the cytosol. Acylneuraminyl hydrolase (EC 3.2.1.18), encoded by 2042030_._3_._peg_._1701.
- H2O + LacCer ⇌ beta D-Galactose + Glucocerebroside in the cytosol. beta-D-Galactosyl-1,4-beta-D-glucosylceramide galactohydrolase (EC 3.2.1.23), encoded by 2042030_._3_._peg_._1072.
- H2O + Sphingomyelin ⇌ H+ + Ceramide + Phosphocholine in the cytosol. Sphingomyelin cholinephosphohydrolase (EC 3.1.4.12), encoded by 2042030_._3_._peg_._1234.